One subsystem of StreptococcusAgalactiae.mdl (vicru93/Community-scale-metabolic-modelling-in-AD), a genome-scale metabolic model of an organism or community that the file does not name: 5 reactions and 8 genes.
The model file names no subsystems; reactions are grouped by the subsystem or pathway that their identifiers have in BiGG, VMH, KEGG or MetaCyc, so a group may be only a fragment of its pathway.

1. ATP:pyridoxal 5'-phosphotransferase, EC 2.7.1.35
   ATP + Pyridoxal => ADP + Pyridoxal phosphate + H+  (cytosol)
   Genes: REF_Streptococcus_agalactiae_RAST.CDS.104 and REF_Streptococcus_agalactiae_RAST.CDS.104_mRNA
   Rhea 10225, 10227; KEGG R00174; MetaNetX MNXR103361

2. O-Phospho-4-hydroxy-L-threonine phospho-lyase (adding water), EC 4.2.3.1
   H2O + 4-(Phosphonooxy)-threonine => Phosphate + 4-Hydroxy-L-threonine  (cytosol)
   Genes: REF_Streptococcus_agalactiae_RAST.CDS.56_mRNA and REF_Streptococcus_agalactiae_RAST.CDS.56 and REF_Streptococcus_agalactiae_RAST.CDS.57_mRNA and REF_Streptococcus_agalactiae_RAST.CDS.57
   Rhea 30662; KEGG R05086; MetaNetX MNXR95024

3. ATP:pyridoxal 5'-phosphotransferase, EC 2.7.1.35
   ATP + PM => ADP + H+ + Pyridoxamine phosphate  (cytosol)
   Genes: REF_Streptococcus_agalactiae_RAST.CDS.104 and REF_Streptococcus_agalactiae_RAST.CDS.104_mRNA
   Rhea 25105, 25107; KEGG R02493; MetaNetX MNXR103357

4. O-Phospho-4-hydroxy-L-threonine:2-oxoglutarate aminotransferase, EC 2.6.1.52
   2-Oxoglutarate + 4-(Phosphonooxy)-threonine <=> L-Glutamate + 2-Oxo-3-hydroxy-4-phosphobutanoate  (cytosol)
   Genes: REF_Streptococcus_agalactiae_RAST.CDS.1504_mRNA and REF_Streptococcus_agalactiae_RAST.CDS.1504
   Rhea 16576; KEGG R05085; MetaNetX MNXR102169

5. Pyridoxal 5-phosphate synthase
   L-Glutamine + Glyceraldehyde3-phosphate + D-Ribulose5-phosphate => 3 H2O + Phosphate + Pyridoxal phosphate + L-Glutamate + H+  (cytosol)
   KEGG R07456; MetaNetX MNXR103369

Genes: REF_Streptococcus_agalactiae_RAST.CDS.104, REF_Streptococcus_agalactiae_RAST.CDS.104_mRNA, REF_Streptococcus_agalactiae_RAST.CDS.56_mRNA, REF_Streptococcus_agalactiae_RAST.CDS.56, REF_Streptococcus_agalactiae_RAST.CDS.57_mRNA, REF_Streptococcus_agalactiae_RAST.CDS.57, REF_Streptococcus_agalactiae_RAST.CDS.1504_mRNA, REF_Streptococcus_agalactiae_RAST.CDS.1504

Subsystem: Vitamin B6 metabolism